One subsystem of AGORA 1.03 Bacteroides plebeius M12, DSM 17135, a genome-scale metabolic model of Bacteroides plebeius M12, DSM 17135: 13 reactions and 7 genes.

- ATP + Cobinamide + H+ ⇌ Adenosyl cobinamide + triphosphate(5-) in the cytosol. Cobinamide adenyltransferase (EC 2.5.1.17), encoded by 484018.6.peg.1154.
- Adenosyl cobinamide + ATP → Adenosyl cobinamide phosphate + ADP + H+ in the cytosol. Adenosyl cobinamide kinase (EC 2.7.1.156), encoded by 484018.6.peg.2986.
- Adenosyl cobinamide phosphate + GTP + H+ → Adenosine-GDP-cobinamide + Diphosphate in the cytosol. Adenosyl cobinamide phosphate guanyltransferase (EC 2.7.7.62), encoded by 484018.6.peg.2986.
- Adenosine-GDP-cobinamide + N1-(alpha-D-ribosyl)-5,6-dimethylbenzimidazole → Adenosylcobalamin + GMP + H+ in the cytosol. Adenosylcobalamin 5-phosphate synthase (EC 2.7.8.26), encoded by 484018.6.peg.2988.
- ATP + Cob(I)alamin + H+ ⇌ Adenosylcobalamin + triphosphate(5-) in the cytosol. cob(I)alamin adenosyltransferase (EC 2.5.1.17), encoded by 484018.6.peg.1154.
- Adenosyl cobinamide + GTP → Adenosyl cobinamide phosphate + GDP + H+ in the cytosol. Adenosyl cobinamide kinase (GTP), encoded by 484018.6.peg.2986.
- ATP + Cob(I)yrinate a,c diamide + H+ → Adenosyl cobyrinate diamide + triphosphate(5-) in the cytosol. cob(I)yrinic acid a,c-diamide adenosyltransferase (EC 2.5.1.17), encoded by 484018.6.peg.1154.
- Adenosyl cobyrinate diamide + 4 ATP + 4 L-glutamine + 4 H2O → adenosyl-cobyric acid + 4 ADP + 4 L-glutamate(1-) + 4 H+ + 4 phosphate in the cytosol. adenosylcobyric acid synthase (glutamine-hydrolysing) (EC 6.3.5.10), encoded by 484018.6.peg.2989.
- adenosyl-cobyric acid + 1-Aminopropan-2-ol + ATP → Adenosyl cobinamide + ADP + H+ + phosphate in the cytosol. adenosylcobinamide-phosphate synthase (EC 6.3.1.10), encoded by 484018.6.peg.2991.
- adenosyl-cobyric acid + D-1-Aminopropan-2-ol O-phosphate + ATP → Adenosyl cobinamide phosphate + ADP + H+ + phosphate in the cytosol. adenosylcobinamide-phosphate synthase (EC 6.3.1.10), encoded by 484018.6.peg.2991.
- 2 ATP + Cobyrinate + 2 L-glutamine + H2O → 2 ADP + Cob(II)yrinate a,c diamide + 2 L-glutamate(1-) + H+ + Diphosphate in the cytosol. Cob(II)yrinate a,c-diamide synthase (glutamine-hydrolysing), encoded by 484018.6.peg.350.
- 2 ATP + 2 L-glutamine + H2O + Hydrogenobyrinate → 2 ADP + 2 L-glutamate(1-) + H+ + Hydrogenobyrinate a,c diamide + Diphosphate in the cytosol. Hydrogenobyrinate  <=> Hydrogenobyrinate a,c diamide, encoded by 484018.6.peg.350.
- H+ + L-Threonine O-3-phosphate → D-1-Aminopropan-2-ol O-phosphate + CO2 in the cytosol. threonine-phosphate decarboxylase, encoded by 484018.6.peg.2990.

Genes: 484018.6.peg.2986, 484018.6.peg.2991, 484018.6.peg.2989, 484018.6.peg.2988, 484018.6.peg.1154, 484018.6.peg.350, 484018.6.peg.2990

Subsystem: Vitamin B12 metabolism